82541.19 (emmamglass/ProbioticsAndWomensHealth): Valine, leucine and isoleucine degradation
Organism: Cupriavidus gilardii
23 reactions and 62 genes.
The model file names no subsystems; reactions are grouped by the subsystem or pathway that their identifiers have in BiGG, VMH, KEGG or MetaCyc, so a group may be only a fragment of its pathway.
The model names genes by KEGG entries, such as anx:ACH33_09500. These are probably homologs, not this organism's own genes.

1. (S)-3-Hydroxyisobutyryl-CoA hydro-lyase (rxn02949_c), EC 4.2.1.17
   Methacrylyl-CoA + H2O ⇌ (S)-3-Hydroxyisobutyryl-CoA  (cytosol)
   Genes: anx:ACH33_09500 or pus:CKA81_09120 or rpj:N234_00500 or txi:TH3_10075 or cgd:CR3_3062 or apre:CNX65_21880 or dex:HWD60_13890 or cgd:CR3_2437

2. Unsaturated Acyl-Coa Hydratase (rxn37861_c), EC 4.2.1.17
   2-methyl-3-hydroxy-butyryl-CoA ⇌ Tiglyl-CoA + H2O  (cytosol)
   Genes: anx:ACH33_09500 or pus:CKA81_09120 or rpj:N234_00500 or txi:TH3_10075 or cgd:CR3_3062 or apre:CNX65_21880 or dex:HWD60_13890 or cgd:CR3_2437

3. Methylglutaconyl-Coa Hydratase (rxn32471_c), EC 4.2.1.18
   HMG-CoA ⇌ H2O + 3-Methylglutaconyl-CoA  (cytosol)
   Genes: cgd:CR3_0087

4. Isovaleryl-Coa Dehydrogenase (rxn27956_c), EC 1.3.8.4, 1.3.99.10, 1.3.99.3
   Isovaleryl-CoA + FAD ⇌ FADH2 + Dimethylacryloyl-CoA  (cytosol)
   Genes: cgd:CR3_3108 or cuh:BJN34_24045 or reh:H16_B0722 or axe:P40_21395 or sen:SACE_5025 or strc:AA958_29420 or rme:Rmet_5357 or fre:Franean1_4497 or rpt:Rpal_0885 or cgd:CR3_3066 or cgd:CR3_1771 or bcew:DM40_2800 or rpj:N234_27510 or rme:Rmet_5358 or cgd:CR3_3895 or boz:DBV39_08730 or reh:H16_B0721 or cgd:CR3_0076 or cgd:CR3_0891 or cgd:CR3_1009 or cgd:CR3_4505 or hdt:HYPDE_28608

5. Enoyl-Coa Hydratase, 3-Hydroxyisovaleryl-Coa Forming (rxn35541_c), EC 4.2.1.17
   Dimethylacryloyl-CoA + H2O ⇌ 3-Hydroxyisovaleryl-CoA  (cytosol)
   Genes: anx:ACH33_09500 or pus:CKA81_09120 or rpj:N234_00500 or txi:TH3_10075 or cgd:CR3_3062 or apre:CNX65_21880 or dex:HWD60_13890 or cgd:CR3_2437

6. Beta-Methylcrotonyl-Coa Carboxylase (rxn27997_c), EC 6.4.1.4
   H2CO3 + ATP + Dimethylacryloyl-CoA → 3-Methylglutaconyl-CoA + ADP + Phosphate + H+  (cytosol)
   Genes: cgd:CR3_0091 or cgd:CR3_0085

7. 3-Hydroxy-2-methylpropanoate:NAD+ oxidoreductase (rxn35544_c), EC 1.1.1.31, 1.1.1.35
   (2R)-3-hydroxy-2-methylpropanoate + NAD ⇌ (2S)-2-methyl-3-oxopropanoate + NADH + H+  (cytosol)
   Genes: bpm:BURPS1710b_0030 or cee:CENDO_02720 or cgd:CR3_4094 or sro:Sros_6151 or tbi:Tbis_2099 or apre:CNX65_21880 or ccup:BKK81_31030 or reh:H16_A3004 or apre:CNX65_19025

8. Methylmalonate-Semialdehyde Dehydrogenase (Acylating) (rxn35548_c), EC 1.2.1.27
   NAD + CoA + (2S)-2-methyl-3-oxopropanoate ⇌ NADH + CO2 + Propionyl-CoA  (cytosol)
   Genes: cgd:CR3_3502

9. Propionyl-Coa Carboxylase (rxn20619_c), EC 6.4.1.3
   ATP + Propionyl-CoA + H2CO3 → ADP + Phosphate + H+ + D-methylmalonyl-CoA  (cytosol)
   Genes: cgd:CR3_3800 or sal:Sala_1854

10. Methylmalonyl-Coa Epimerase (rxn01996_c), EC 5.1.99.1
   L-methylmalonyl-CoA ⇌ D-methylmalonyl-CoA  (cytosol)
   Genes: ccup:BKK81_19465

11. Acetyl-Coa C-Acyltransferase (rxn33120_c), EC 2.3.1.16, 2.3.1.9
   CoA + 2-Methylacetoacetyl-CoA ⇌ Acetyl-CoA + Propionyl-CoA  (cytosol)
   Genes: cgd:CR3_0379 or rfr:Rfer_4205 or cgd:CR3_4448

12. (R)-Methylmalonyl-Coa Coa-Carbonylmutase (rxn20202_c), EC 5.4.99.2
   L-methylmalonyl-CoA ⇌ Succinyl-CoA  (cytosol)
   Genes: pfla:Pflav_041560 or lis:LIL_20263

13. (2S,3S)-3-hydroxy-2-methylbutanoyl-CoA:NAD+ oxidoreductase (rxn35545_c), EC 1.1.1.178, 1.1.1.35
   NAD + 2-methyl-3-hydroxy-butyryl-CoA ⇌ 2-Methylacetoacetyl-CoA + NADH + H+  (cytosol)
   Genes: apre:CNX65_21880 or adi:B5T_03344

14. Valine Transaminase (rxn38055_c), EC 2.6.1.42, 2.6.1.6
   2-Oxoglutarate + L-Valine ⇌ L-Glutamate + 3-Methyl-2-oxobutanoate  (cytosol)
   Genes: cgd:CR3_2117

15. L-3-Amino-isobutanoate:2-oxoglutarate aminotransferase (rxn02926_c), EC 2.6.1.22
   2-Oxoglutarate + L-3-Amino-isobutyrate ⇌ L-Glutamate + 3-Oxo-2-methylpropanoate  (cytosol)
   Genes: cgd:CR3_3229

16. Isoleucine Transaminase (rxn38053_c), EC 2.6.1.42
   L-Isoleucine + 2-Oxoglutarate ⇌ L-Glutamate + 3MOP  (cytosol)
   Genes: cgd:CR3_2117

17. BRANCHED-CHAINAMINOTRANSFERLEU-RXN (rxn38054_c), EC 2.6.1.42, 2.6.1.6, 2.6.1.67
   L-Leucine + 2-Oxoglutarate ⇌ L-Glutamate + 4MOP  (cytosol)
   Genes: cgd:CR3_2117

18. 3-methyl-2-oxobutanoate dehydrogenase, 4-Methyl-2-oxopentanoate transforming (rxn35554_c), EC 1.2.4.4
   4MOP + TPP + H+ ⇌ 3-Methyl-1-hydroxybutyl-TPP + CO2  (cytosol)
   Genes: nmv:NITMOv2_0059 or phm:PSMK_10410

19. 3-methyl-2-oxobutanoate dehydrogenase, 3-Methyl-2-oxopentanoate transforming (rxn35553_c), EC 1.2.4.4
   TPP + H+ + 3MOP ⇌ 2-Methyl-1-hydroxybutyl-TPP + CO2  (cytosol)
   Genes: nmv:NITMOv2_0059 or phm:PSMK_10410

20. L-Alanine:3-oxopropanoate aminotransferase (rxn02925_c), EC 2.6.1.18
   3-Oxo-2-methylpropanoate + L-Alanine ⇌ L-3-Amino-isobutyrate + Pyruvate  (cytosol)
   Genes: cgd:CR3_0211

21. (S)-Methylmalonate semialdehyde:NAD+ oxidoreductase (rxn32720_c), EC 1.2.1.3
   H2O + NAD + 3-Oxo-2-methylpropanoate ⇌ Methylmalonate + NADH + 2 H+  (cytosol)
   Genes: cgd:CR3_2485 or sld:T261_0279 or cgd:CR3_1990 or cgd:CR3_4330 or cgd:CR3_1231 or ctt:CtCNB1_3907

22. 3-methyl-2-oxobutanoate dehydrogenase (rxn35549_c), EC 1.2.4.4
   TPP + H+ + 3-Methyl-2-oxobutanoate ⇌ CO2 + 2-Methyl-1-hydroxypropyl-TPP  (cytosol)
   Genes: nmv:NITMOv2_0059 or phm:PSMK_10410

23. 3-methyl-2-oxobutanoate dehydrogenase, 2-Methyl-1-hydroxypropyl-ThPP transforming (rxn35551_c), EC 1.2.4.4
   2-Methyl-1-hydroxypropyl-TPP + Lipoamide ⇌ TPP + S-(2-Methylpropionyl)-dihydrolipoamide  (cytosol)
   Genes: nmv:NITMOv2_0059 or phm:PSMK_10410

Genes: cgd:CR3_0211, anx:ACH33_09500, pus:CKA81_09120, rpj:N234_00500, txi:TH3_10075, cgd:CR3_3062, apre:CNX65_21880, dex:HWD60_13890, cgd:CR3_2437, cgd:CR3_0091, cgd:CR3_0085, cgd:CR3_0087, nmv:NITMOv2_0059, phm:PSMK_10410, cgd:CR3_2485, sld:T261_0279, cgd:CR3_1990, cgd:CR3_4330, cgd:CR3_1231, ctt:CtCNB1_3907, cgd:CR3_3108, cuh:BJN34_24045, reh:H16_B0722, axe:P40_21395, sen:SACE_5025, strc:AA958_29420, rme:Rmet_5357, fre:Franean1_4497, rpt:Rpal_0885, cgd:CR3_3066, cgd:CR3_1771, bcew:DM40_2800, rpj:N234_27510, rme:Rmet_5358, cgd:CR3_3895, boz:DBV39_08730, reh:H16_B0721, cgd:CR3_0076, cgd:CR3_0891, cgd:CR3_1009, cgd:CR3_4505, hdt:HYPDE_28608, bpm:BURPS1710b_0030, cee:CENDO_02720, cgd:CR3_4094, sro:Sros_6151, tbi:Tbis_2099, ccup:BKK81_31030, reh:H16_A3004, apre:CNX65_19025, ccup:BKK81_19465, cgd:CR3_3229, cgd:CR3_3800, sal:Sala_1854, pfla:Pflav_041560, lis:LIL_20263, adi:B5T_03344, cgd:CR3_0379, rfr:Rfer_4205, cgd:CR3_4448, cgd:CR3_2117, cgd:CR3_3502